L_lactis_3A (DriesClose/Validation-PaRMMoSaHN): NADH to cytochrome bo oxidase electron transfer I
Organism: an organism or community that the file does not name
13 reactions and 4 genes.

1. quinone reductase, EC 7.1.1.2, 1.6.5.3
   H+ + NADH + Menaquinone 7 → NAD + mql7  (cytosol)
   Genes: EABAIN_00225 or EABAIN_01915

2. NADH:ubiquinone oxidoreductase, EC 7.1.1.2, 1.6.5.3
   H+ + NADH + Q → NAD + QH2  (cytosol)
   Genes: EABAIN_01915 or EABAIN_04430 or EABAIN_04435

3. NADH dehydrogenase (ubiquinone-8 & 3 protons) (periplasm), EC 7.1.1.2, 1.6.5.3
   5 H+ [cytosol] + NADH [cytosol] + Ubiquinone-8 [cytosol] ⇌ NAD [cytosol] + 4 H+ [extracellular space] + Ubiquinol-8 [cytosol]
   Genes: EABAIN_01915

4. dihydronicotinamide adenine dinucleotide-coenzyme Q reductase, EC 7.1.1.2, 1.6.5.3
   H+ + NADH + Ubiquinone-8 → NAD + Ubiquinol-8  (cytosol)
   Genes: EABAIN_01915

5. Complex I dehydrogenase, EC 7.1.1.2, 1.6.5.3
   H+ + NADH + Ubiquinone-6 → NAD + Ubiquinol-6  (cytosol)
   Genes: EABAIN_01915

6. NADH dehydrogenase (menaquinone-7 & 4 protons), EC 7.1.1.2, 1.6.5.3
   5 H+ [cytosol] + NADH [cytosol] + Menaquinone 7 [cytosol] → NAD [cytosol] + 4 H+ [extracellular space] + mql7 [cytosol]
   Genes: EABAIN_01915

7. NADH dehydrogenase (methylmenaquinone-7 & 4 protons), EC 7.1.1.2, 1.6.5.3
   5 H+ [cytosol] + NADH [cytosol] + methylmenaquinone 7 [cytosol] ⇌ NAD [cytosol] + 4 H+ [extracellular space] + methymenaquinol 7 [cytosol]
   Genes: EABAIN_01915

8. NADH dehydrogenase (menaquinone-8 & 0 protons), EC 7.1.1.2, 1.6.5.3
   H+ + NADH + Menaquinone 8 → NAD + Menaquinol 8  (cytosol)
   Genes: EABAIN_01915

9. NADH dehydrogenase (menaquinone-8 & 3 protons) (periplasm), EC 7.1.1.2, 1.6.5.3
   NAD [cytosol] + 3 H+ [extracellular space] + Menaquinol 8 [cytosol] → 4 H+ [cytosol] + NADH [cytosol] + Menaquinone 8 [cytosol]
   Genes: EABAIN_01915

10. NADH dehydrogenase (menaquinone-8 & 2 protons), EC 7.1.1.2, 1.6.5.3
   3 H+ [cytosol] + NADH [cytosol] + Menaquinone 8 [cytosol] → NAD [cytosol] + 2 H+ [extracellular space] + Menaquinol 8 [cytosol]
   Genes: EABAIN_01915

11. NADH dehydrogenase (demethylmenaquinone-8 & 3 protons) (periplasm), EC 7.1.1.2, 1.6.5.3
   NAD [cytosol] + 3 H+ [extracellular space] + 2-Demethylmenaquinol 8 [cytosol] → 4 H+ [cytosol] + NADH [cytosol] + 2-Demethylmenaquinone 8 [cytosol]
   Genes: EABAIN_01915

12. quinone reductase, EC 7.1.1.2, 1.6.5.3
   H+ + NADH + 2-Demethylmenaquinone 8 → NAD + 2-Demethylmenaquinol 8  (cytosol)
   Genes: EABAIN_00225 or EABAIN_01915

13. NADH dehydrogenase (demethylmenaquinone-8 & 2.8 protons), EC 7.1.1.2, 1.6.5.3
   3.8 H+ [cytosol] + NADH [cytosol] + 2-Demethylmenaquinone 8 [cytosol] → NAD [cytosol] + 2.8 H+ [extracellular space] + 2-Demethylmenaquinol 8 [cytosol]
   Genes: EABAIN_01915